One subsystem of xh1_transposed_filled_constrained (YahyaFarooqi/AntiGEM), a genome-scale metabolic model of Bacillus subtilis subsp. subtilis str. 168: 9 reactions and 10 genes.
The model file names no subsystems; reactions are grouped by the subsystem or pathway that their identifiers have in BiGG, VMH, KEGG or MetaCyc, so a group may be only a fragment of its pathway.

- Acetyl-CoA + H2O + 2,3,4,5-Tetrahydrodipicolinate -> N Acetyl L 2 amino 6 oxopimelate + CoA in the cytosol. Tetrahydrodipicolinate acetyltransferase (EC 2.3.1.-, 2.3.1.89), encoded by dapH [BSU14180].
- N Acetyl L 2 amino 6 oxopimelate + L-Glutamate -> N6 Acetyl LL 2 6 diaminopimelate + 2-Oxoglutarate in the cytosol. Acetyl L L diaminopimelate aminotransferase, encoded by dapX [BSU14000].
- N6 Acetyl LL 2 6 diaminopimelate + H2O <-> LL-2,6-Diaminoheptanedioate + Acetate in the cytosol. N6 acetyl LL 2 6 diaminoheptanedioate amidohydrolase, encoded by dapI [BSU14190].
- L-Glutamate + 3-(Imidazol-4-yl)-2-oxopropyl phosphate <-> 2-Oxoglutarate + H+ + L-Histidinol phosphate in the cytosol. Histidinol phosphate transaminase (EC 2.6.1.9), encoded by hisH [BSU34890] or hisC [BSU22620].
- L-Glutamine + 5-[(5-phospho-1-deoxyribulos-1-ylamino)methylideneamino]-1-(5-phosphoribosyl)imidazole-4-carboxamide -> 5-Amino-1-(5-Phospho-D-ribosyl)imidazole-4-carboxamide + D-erythro-1-(Imidazol-4-yl)glycerol 3-phosphate + L-Glutamate + 2 H+ in the cytosol. Imidazole glycerol 3 phosphate synthase (EC 4.1.3.-, 2.4.2.-), encoded by hisF [BSU34870].
- D-erythro-1-(Imidazol-4-yl)glycerol 3-phosphate + H+ -> H2O + 3-(Imidazol-4-yl)-2-oxopropyl phosphate in the cytosol. Imidazoleglycerol phosphate dehydratase (EC 4.2.1.19), encoded by hisB [BSU34900].
- N2-Acetyl-L-ornithine + L-Glutamate <-> N-Acetyl-L-glutamate + L Ornithine in the cytosol. Ornithine transacetylase (EC 2.3.1.35), encoded by argJ [BSU11200].
- Carbamoyl phosphate + L Ornithine <-> L-Citrulline + H+ + Phosphate in the cytosol. Ornithine carbamoyltransferase (EC 2.1.3.3), encoded by argF [BSU11250].
- H2O + H+ + 1-(5-Phosphoribosyl)-AMP -> 1-(5-Phosphoribosyl)-5-[(5-phosphoribosylamino)methylideneamino]imidazole-4-carboxamide in the cytosol. Phosphoribosyl AMP cyclohydrolase (EC 3.5.4.19), encoded by hisIE [BSU34860].

Genes: dapH, dapX, dapI, hisH, hisC, hisF, hisB, argJ, argF, hisIE

Subsystem: Amino acids and related molecules